One subsystem of Path2Models BMID000000141557, a genome-scale metabolic model of Coraliomargarita akajimensis (strain DSM 45221 / IAM 15411 / JCM 23193 / KCTC 12865): 1 reaction and 4 genes.
The model assigns no subsystems; reactions are grouped by the KEGG pathway of their KEGG reaction, so a group may be only a fragment of its pathway. Arrows are two-way because the pipeline did not curate directions.

reaction | equation | compartment | EC | gene rule | PMID
Acetyl-CoA:carbon-dioxide ligase (ADP-forming) | H(+) + malonyl-CoA(5-) + ADP + phosphate <=> acetyl-CoA(4-) + ATP + bicarbonate | intracellular | 6.4.1.2 | Caka_1442 or Caka_1863 or Caka_1864 or Caka_1971 | -

Subsystem: Tetracycline biosynthesis